Biosynthesis of ansamycins in Phaeobacter gallaeciensis (strain 2.10)
Subsystem of Path2Models BMID000000142247, a genome-scale metabolic model of Phaeobacter gallaeciensis (strain 2.10). It holds 1 reaction and 1 gene.
The model assigns no subsystems; reactions are grouped by the KEGG pathway of their KEGG reaction, so a group may be only a fragment of its pathway. Arrows are two-way because the pipeline did not curate directions.

reaction | equation | compartment | EC | gene rule | PMID
sedoheptulose-7-phosphate:D-glyceraldehyde-3-phosphate glycolaldehydetransferase | sedoheptulose 7-phosphate(2-) + 1-deoxy-1-imino-D-erythrose 4-phosphate <=> 3-amino-3-deoxy-D-fructose 6-phosphate + D-ribose 5-phosphate | intracellular | 2.2.1.-, 2.2.1.1 | PGA2_c17030 | -